Organism: Bos taurus
Category: Metabolite Pathway / Metabolic
Propagated by homology from SMP0019248

## Description
A triglyceride (TG, triacylglycerol, TAG, or triacylglyceride) is an ester derived from glycerol and three fatty acids. Triglycerides are the main constituents of body fat in humans and other animals, as well as vegetable fat. They are also present in the blood to enable the bidirectional transference of adipose fat and blood glucose from the liver, and are a major component of human skin oils. (Wikipedia) De novo biosynthesis of triglycerides is also known as the phosphatidic acid pathway, and it is mainly associated with the liver and adipose tissue. All membrane-localized enzymes are coloured dark green in the image. First, dihydroxyacetone phosphate (or glycerone phosphate) from glycolysis is used by the cytosolic enzyme glycerol-3-phosphate dehydrogenase [NAD(+)] to synthesize sn-glycerol 3-phosphate. Second, the mitochondrial outer membrane enzyme glycerol-3-phosphate acyltransferase esterifies an acyl-group to the sn-1 position of sn-glycerol 3-phosphate to form 1-acyl-sn-glycerol 3-phosphate (lysophosphatidic acid or LPA). The next three steps are localized to the endoplasmic reticulum membrane. The enzyme 1-acyl-sn-glycerol-3-phosphate acyltransferase converts LPA into phosphatidic acid (1,2-diacyl-sn-glycerol 3-phosphate) by esterifying an acyl-group to the sn-2 position of the glycerol backbone. Next, magnesium-dependent phosphatidate phosphatase catalyzes the conversion of phosphatidic acid into diacylglycerol. Last, the enzyme diacylglycerol O-acyltransferase synthesizes triacylglycerol from diacylglycerol and a fatty acyl-CoA.

## Reactions among these elements
1. Dihydroxyacetone phosphate + NADH => Glycerol 3-phosphate + NAD; catalyst: Glycerol-3-phosphate dehydrogenase [NAD(+)], cytoplasmic (GPD1)
2. Eicosanoyl-CoA + Glycerol 3-phosphate => Coenzyme A + LysoPA(20:0/0:0); catalyst: Glycerol-3-phosphate acyltransferase (GNPAT)
3. LysoPA(20:0/0:0) + γ-Linolenoyl-CoA => Coenzyme A + PA(20:0/18:3(6Z,9Z,12Z)); catalyst: 1-Acyl-sn-glycerol-3-phosphate acyltransferase
4. PA(20:0/18:3(6Z,9Z,12Z)) + Water => DG(20:0/18:3(6Z,9Z,12Z)/0:0) + Phosphate; catalyst: Phosphatidate phosphatase
5. DG(20:0/18:3(6Z,9Z,12Z)/0:0) + Docosahexaenoyl-CoA => TG(20:0/18:3(6Z,9Z,12Z)/22:6(4Z,7Z,10Z,13Z,16Z,19Z)) + Coenzyme A; catalyst: Diacylglycerol O-acyltransferase

## Proteins
Glycerol-3-phosphate dehydrogenase [NAD(+)], cytoplasmic (GPD1, Q5EA88)

## Metabolites
Coenzyme A; DG(20:0/18:3(6Z,9Z,12Z)/0:0); Dihydroxyacetone phosphate; Docosahexaenoyl-CoA; Eicosanoyl-CoA; Glycerol 3-phosphate; Hydrogen Ion; LysoPA(20:0/0:0); NAD; NADH; PA(20:0/18:3(6Z,9Z,12Z)); Phosphate; TG(20:0/18:3(6Z,9Z,12Z)/22:6(4Z,7Z,10Z,13Z,16Z,19Z)); Water; γ-Linolenoyl-CoA

## References
PMID 16305752, PMID 16276094, PMID 11860120, PMID 19393038, PMID 11827942, PMID 12077321

Pathway: De Novo Triacylglycerol Biosynthesis TG(20:0/18:3(6Z,9Z,12Z)/22:6(4Z,7Z,10Z,13Z,16Z,19Z)) (SMP0152876)